One subsystem of 2015_07_15_model (marichards/methanococcus), a genome-scale metabolic model of an organism or community that the file does not name: 4 reactions and 5 genes.

1. L-Aspartate:ammonia ligase (AMP-forming), EC 6.3.1.1
   ATP + L-Aspartate + NH3 => PPi + AMP + L-Asparagine  (cytosol)
   Genes: mmp0918

2. L-Glutamate:ammonia ligase (ADP-forming), EC 6.3.1.2
   ATP + NH3 + L-Glutamate => H + Phosphate + ADP + L-Glutamine  (cytosol)
   Genes: mmp1206

3. L-Glutamate:NADP+ oxidoreductase (transaminating), EC 1.4.1.13
   NADP + 2 L-Glutamate <=> H + NADPH + L-Glutamine + 2-Oxoglutarate  (cytosol)
   Genes: mmp0082 and mmp0081 and mmp0080

4. L-aspartate:L-glutamine amido-ligase (AMP-forming), EC 6.3.5.4
   H2O + ATP + L-Aspartate + L-Glutamine => PPi + L-Glutamate + AMP + L-Asparagine  (cytosol)
   Genes: mmp0918

Subsystem: Glutamine/Glutamate/Aspartate/Asparagine Biosynthesis